Biosynthesis of unsaturated fatty acids in Brachyspira hyodysenteriae (strain ATCC 49526 / WA1)
Subsystem of Path2Models BMID000000140312, a genome-scale metabolic model of Brachyspira hyodysenteriae (strain ATCC 49526 / WA1). It holds 5 reactions and 7 genes.
The model assigns no subsystems; reactions are grouped by the KEGG pathway of their KEGG reaction, so a group may be only a fragment of its pathway. Arrows are two-way because the pipeline did not curate directions.

reaction | equation | compartment | EC | gene rule | PMID
R07764 | H2O + (2E)-Octadecenoyl-[acp] <-> 3-Hydroxyoctadecanoyl-[acp] | intracellular | 4.2.1.134 | BHWA1_02155 | -
R07763 | H(+) + 3-Oxostearoyl-[acp] + NADPH <-> 3-Hydroxyoctadecanoyl-[acp] + NADP(+) | intracellular | 1.1.1.100 | BHWA1_00294 or BHWA1_02644 | -
R07759 | H(+) + 3-oxooctadecanoyl-CoA(4-) + NADPH <-> 3-hydroxyoctadecanoyl-CoA(4-) + NADP(+) | intracellular | 1.1.1.-, 1.1.1.211, 1.1.1.330 | BHWA1_00294 or BHWA1_02644 | -
R07762 | CO(2) + 3-Oxostearoyl-[acp] + holo-[acyl-carrier protein] <-> carboxyacetyl-[acyl-carrier protein] + palmitoyl-[acyl-carrier protein] | intracellular | 2.3.1.179, 2.3.1.199, 2.3.1.41 | BHWA1_02642 or BHWA1_00292 | -
Palmitoyl-CoA hydrolase | H2O + palmitoyl-CoA <-> H(+) + palmitate + CoA | intracellular | 3.1.2.2, 3.1.2.22 | BHWA1_00552 or BHWA1_01869 | -